One subsystem of L_lactis_310 (DriesClose/Validation-PaRMMoSaHN), a genome-scale metabolic model of an organism or community that the file does not name: 7 reactions and 5 genes.

reaction | equation | compartment | EC | gene rule | PMID
Acetyl-CoA:acetyl-CoA C-acetyltransferase | 2 Acetyl-CoA <=> CoA + Acetoacetyl-CoA | cytosol | 2.3.1.16, 2.3.1.9 | MAHDIM_08525 or MAHDIM_10125 | -
acetyl-CoA:acetoacetyl-CoA C-acetyltransferase (thioester-hydrolysing, carboxymethyl-forming) | H2O + Acetyl-CoA + Acetoacetyl-CoA => H+ + CoA + HMG-CoA | cytosol | 2.3.3.10, 4.1.3.5 | MAHDIM_08530 | -
(R)-Mevalonate:NADP+ oxidoreductase (CoA acylating) | 2 H+ + 2 NADPH + HMG-CoA => 2 NADP + CoA + Mevalonic acid | cytosol | 1.1.1.34 | MAHDIM_08520 | -
butanoyl-CoA:acetyl-CoA C-butanoyltransferase | Acetyl-CoA + Butyryl-CoA <=> CoA + 3-Oxohexanoyl-CoA | cytosol | 2.3.1.9, 2.3.1.16 | MAHDIM_08525 or MAHDIM_10125 | -
Isopentenyl phosphate isomerase | Isopentenyl phosphate <=> DMAP | cytosol | 5.3.3.2 | MAHDIM_02665 | -
isopentenyl phosphate kinase | H+ + ATP + Isopentenyl phosphate <=> ADP + Isopentenyldiphosphate | cytosol | 2.7.4.26 | - | -
Isopentenyl-diphosphate delta3-delta2-isomerase | Isopentenyldiphosphate <=> DMAPP | cytosol | 5.3.3.2 | MAHDIM_02665 | -

Genes: MAHDIM_08525, MAHDIM_10125, MAHDIM_02665, MAHDIM_08530, MAHDIM_08520

Subsystem: mevalonate pathway III (archaea)